One subsystem of Roseibacterium-elongatum (paromita98/RECONSTRUCTION-OF-GENOME-SCALE-METABOLIC-MODEL), a genome-scale metabolic model of Roseicyclus elongatus: 71 reactions and 15 genes.

1. L-Leucine:2-oxoglutarate aminotransferase, EC 2.6.1.42
   2-Oxoglutarate + L-Leucine <-> L-Glutamate + 4MOP  (cytosol)
   Genes: NZ_CP004372_1_1203467_1204297
   KEGG R01090; MetaNetX MNXR96229

2. L-Valine:2-oxoglutarate aminotransferase, EC 2.6.1.42
   2-Oxoglutarate + L-Valine <-> L-Glutamate + 3-Methyl-2-oxobutanoate  (cytosol)
   Genes: NZ_CP004372_1_1203467_1204297
   KEGG R01214; MetaNetX MNXR96230

3. L-Isoleucine:2-oxoglutarate aminotransferase, EC 2.6.1.42
   2-Oxoglutarate + L-Isoleucine <-> L-Glutamate + 3MOP  (cytosol)
   Genes: NZ_CP004372_1_1203467_1204297
   KEGG R02199; MetaNetX MNXR96228

4. (S)-3-methyl-2-oxopentanoate:NAD+ 2-oxidoreductase (CoA-methylbutanoylating), EC 1.2.1.25
   NAD + CoA + 3MOP -> CO2 + NADH + 2-Methylbutyryl-CoA  (cytosol)
   Genes: NZ_CP004372_1_2116020_2115061 or NZ_CP004372_1_2373350_2372394 or NZ_CP004372_1_3539728_3538763
   MetaNetX MNXR102174

5. 3-methyl-2-oxobutanoate:NAD+ oxidoreductase (CoA-mehtylpropanoylating), EC 1.2.1.25
   NAD + CoA + 3-Methyl-2-oxobutanoate -> CO2 + NADH + Isobutyryl-CoA  (cytosol)
   Genes: NZ_CP004372_1_2116020_2115061 or NZ_CP004372_1_2373350_2372394 or NZ_CP004372_1_3539728_3538763
   KEGG R01210; MetaNetX MNXR102173

6. 4-methyl-2-oxopentanoate:NAD+ oxidoreductase (CoA-mehtylpropanoylating), EC 1.2.1.25
   NAD + CoA + 4MOP -> CO2 + NADH + Isovaleryl-CoA  (cytosol)
   Genes: NZ_CP004372_1_2116020_2115061 or NZ_CP004372_1_2373350_2372394 or NZ_CP004372_1_3539728_3538763
   KEGG R01651; MetaNetX MNXR102172

7. Dodecanoyl-[acyl-carrier protein]:malonyl-CoA C-acyltransferase(decarboxylating, oxoacyl- and enoyl-reducing), EC 1.3.1.9
   H+ + NADH + (2E)-Dodecenoyl-[acp] -> NAD + Dodecanoyl-ACP  (cytosol)
   Genes: NZ_CP004372_1_2339154_2339912 or NZ_CP004372_1_2574531_2573767 or NZ_CP004372_1_564918_566282 or NZ_CP004372_1_686405_685023
   KEGG R04724; MetaNetX MNXR109080

8. dodecanoyl-[acyl-carrier-protein]:malonyl-[acyl-carrier-protein] C-acyltransferase (decarboxylating), EC 2.3.1.179, 2.3.1.41
   H+ + Dodecanoyl-ACP + Malonyl-acyl-carrierprotein- -> CO2 + 3-oxotetradecanoyl-acp + ACP  (cytosol)
   Genes: NZ_CP004372_1_2315392_2316636 or NZ_CP004372_1_2337921_2339135 or NZ_CP004372_1_2444544_2443573 or NZ_CP004372_1_2865011_2863818 or NZ_CP004372_1_564918_566282 or NZ_CP004372_1_686405_685023
   KEGG R04726; MetaNetX MNXR109082

9. (3R)-3-Hydroxytetradecanoyl-[acyl-carrier-protein]:NADP+ oxidoreductase, EC 1.1.1.100
   NADP + HMA <-> H+ + NADPH + 3-oxotetradecanoyl-acp  (cytosol)
   Genes: NZ_CP004372_1_2314027_2314761 or NZ_CP004372_1_564918_566282 or NZ_CP004372_1_686405_685023
   KEGG R04566; MetaNetX MNXR94944

10. Dodecanoyl-[acyl-carrier-protein] hydrolase, EC 3.1.2.21
   H2O + Dodecanoyl-ACP -> H+ + ACP + ddca  (cytosol)
   Genes: NZ_CP004372_1_597142_594761 or NZ_CP004372_1_613768_611693
   KEGG R04014; MetaNetX MNXR108591

11. (3R)-3-Hydroxybutanoyl-[acyl-carrier-protein] hydro-lyase, EC 4.2.1.59, 4.2.1.58, 4.2.1.60, 4.2.1.61
   (R)-3-Hydroxybutanoyl-[acyl-carrier protein] -> H2O + But-2-enoyl-[acyl-carrier protein]  (cytosol)
   KEGG R04428; MetaNetX MNXR94886

12. Butyryl-[acyl-carrier protein]:malonyl-CoA C-acyltransferase(decarboxylating, oxoacyl- and enoyl-reducing), EC 1.3.1.9
   H+ + NADH + But-2-enoyl-[acyl-carrier protein] -> NAD + Butyryl-ACP  (cytosol)
   Genes: NZ_CP004372_1_2339154_2339912 or NZ_CP004372_1_2574531_2573767 or NZ_CP004372_1_564918_566282 or NZ_CP004372_1_686405_685023
   KEGG R04429; MetaNetX MNXR108883

13. butyryl-[acyl-carrier protein]:malonyl-[acyl-carrier-protein] C-acyltransferase (decarboxylating), EC 2.3.1.179, 2.3.1.41
   H+ + Butyryl-ACP + Malonyl-acyl-carrierprotein- -> CO2 + 3-Oxohexanoyl-[acp] + ACP  (cytosol)
   Genes: NZ_CP004372_1_2315392_2316636 or NZ_CP004372_1_2337921_2339135 or NZ_CP004372_1_2444544_2443573 or NZ_CP004372_1_2865011_2863818 or NZ_CP004372_1_564918_566282 or NZ_CP004372_1_686405_685023
   KEGG R04952; MetaNetX MNXR109245

14. (3R)-3-Hydroxyhexanoyl-[acyl-carrier-protein]:NADP+ oxidoreductase, EC 1.1.1.100
   NADP + D-3-Hydroxyhexanoyl-[acp] <-> H+ + NADPH + 3-Oxohexanoyl-[acp]  (cytosol)
   Genes: NZ_CP004372_1_2314027_2314761 or NZ_CP004372_1_564918_566282 or NZ_CP004372_1_686405_685023
   KEGG R04953; MetaNetX MNXR94952

15. Butyryl-[acyl-carrier protein]:malonyl-CoA C-acyltransferase(decarboxylating, oxoacyl- and enoyl-reducing and thioester-hydrolysing), EC 1.3.1.39, 1.3.1.10
   H+ + NADPH + But-2-enoyl-[acyl-carrier protein] -> NADP + Butyryl-ACP  (cytosol)
   Genes: NZ_CP004372_1_2574531_2573767
   KEGG R04430; MetaNetX MNXR108884

16. 3-hydroxyacyl-[acyl-carrier-protein] dehydratase (n-C4:0), EC 4.2.1.59, 4.2.1.58, 4.2.1.60, 4.2.1.61
   (R)-3-Hydroxyacyl-[acyl-carrier protein] <-> H2O + But-2-enoyl-[acyl-carrier protein]  (cytosol)

17. (3R)-3-Hydroxybutanoyl-[acyl-carrier-protein] hydro-lyase, EC 2.3.1.86
   D-3-Hydroxyhexanoyl-[acp] <-> H2O + (2E)-Hexenoyl-[acp]  (cytosol)
   Genes: NZ_CP004372_1_564918_566282 or NZ_CP004372_1_686405_685023
   KEGG R04954; MetaNetX MNXR94887

18. Hexanoyl-[acyl-carrier protein]:malonyl-CoA C-acyltransferase(decarboxylating, oxoacyl- and enoyl-reducing), EC 1.3.1.9
   H+ + NADH + (2E)-Hexenoyl-[acp] -> NAD + Hexanoyl-ACP  (cytosol)
   Genes: NZ_CP004372_1_2339154_2339912 or NZ_CP004372_1_2574531_2573767 or NZ_CP004372_1_564918_566282 or NZ_CP004372_1_686405_685023
   KEGG R04955; MetaNetX MNXR109246

19. hexanoyl-[acyl-carrier protein]:malonyl-[acyl-carrier-protein] C-acyltransferase (decarboxylating), EC 2.3.1.179, 2.3.1.41
   H+ + Hexanoyl-ACP + Malonyl-acyl-carrierprotein- -> CO2 + 3-oxooctanoyl-acp + ACP  (cytosol)
   Genes: NZ_CP004372_1_2315392_2316636 or NZ_CP004372_1_2337921_2339135 or NZ_CP004372_1_2444544_2443573 or NZ_CP004372_1_2865011_2863818 or NZ_CP004372_1_564918_566282 or NZ_CP004372_1_686405_685023
   KEGG R04957; MetaNetX MNXR109248

20. (3R)-3-Hydroxyoctanoyl-[acyl-carrier-protein]:NADP+ oxidoreductase, EC 1.1.1.100
   NADP + (R)-3-Hydroxyoctanoyl-[acyl-carrier protein] <-> H+ + NADPH + 3-oxooctanoyl-acp  (cytosol)
   Genes: NZ_CP004372_1_2314027_2314761 or NZ_CP004372_1_564918_566282 or NZ_CP004372_1_686405_685023
   KEGG R04536; MetaNetX MNXR94953

21. Hexanoyl-[acyl-carrier protein]:oxoacyl- and enoyl-reducing and thioester-hydrolysing), EC 2.3.1.86, 2.3.1.85
   H+ + NADPH + (2E)-Hexenoyl-[acp] -> NADP + Hexanoyl-ACP  (cytosol)
   Genes: NZ_CP004372_1_2574531_2573767 or NZ_CP004372_1_564918_566282 or NZ_CP004372_1_686405_685023
   KEGG R04956; MetaNetX MNXR109247

22. (3R)-3-Hydroxypalmitoyl-[acyl-carrier-protein] hydro-lyase, EC 2.3.1.86
   R-3-hydroxypalmitoyl-acyl-carrierprotein- <-> H2O + (2E)-Hexadecenoyl-[acp]  (cytosol)
   Genes: NZ_CP004372_1_564918_566282 or NZ_CP004372_1_686405_685023
   KEGG R04544; MetaNetX MNXR94881

23. Hexadecanoyl-[acyl-carrier protein]:malonyl-CoA C-acyltransferase(decarboxylating, oxoacyl- and enoyl-reducing), EC 1.3.1.9
   H+ + NADH + (2E)-Hexadecenoyl-[acp] -> NAD + hexadecanoyl-acp  (cytosol)
   Genes: NZ_CP004372_1_2339154_2339912 or NZ_CP004372_1_2574531_2573767 or NZ_CP004372_1_564918_566282 or NZ_CP004372_1_686405_685023
   KEGG R04969; MetaNetX MNXR109258

24. Hexadecanoyl-[acyl-carrier protein:malonyl-CoA C-acyltransferase(decarboxylating, oxoacyl- and enoyl-reducing and thioester-hydrolysing), EC 2.3.1.86, 2.3.1.85
   H+ + NADPH + (2E)-Hexadecenoyl-[acp] -> NADP + hexadecanoyl-acp  (cytosol)
   Genes: NZ_CP004372_1_2574531_2573767 or NZ_CP004372_1_564918_566282 or NZ_CP004372_1_686405_685023
   KEGG R04970; MetaNetX MNXR109259

25. trans hexadecenoyl-[acp] reductase, EC 1.3.1.9
   H+ + NADH + (2E)-Hexadecenoyl-[acp] -> NAD + Palmitoyl-ACP  (cytosol)
   Genes: NZ_CP004372_1_2339154_2339912 or NZ_CP004372_1_2574531_2573767

26. trans hexadecenoyl-[acp] reductase (NADPH, B-specific), EC 1.3.1.10, 1.3.1.104, 1.3.1.39
   H+ + NADPH + (2E)-Hexadecenoyl-[acp] <-> NADP + Palmitoyl-ACP  (cytosol)
   Genes: NZ_CP004372_1_2574531_2573767

27. (3R)-3-Hydroxybutanoyl-[acyl-carrier-protein] hydro-lyase, EC 2.3.1.86
   (R)-3-Hydroxyoctanoyl-[acyl-carrier protein] -> H2O + (2E)-Octenoyl-[acp]  (cytosol)
   Genes: NZ_CP004372_1_564918_566282 or NZ_CP004372_1_686405_685023
   KEGG R04537; MetaNetX MNXR94888

28. Octanoyl-[acyl-carrier protein]:malonyl-CoA C-acyltransferase(decarboxylating, oxoacyl- and enoyl-reducing), EC 1.3.1.9
   H+ + NADH + (2E)-Octenoyl-[acp] -> NAD + Octanoyl-ACP  (cytosol)
   Genes: NZ_CP004372_1_2339154_2339912 or NZ_CP004372_1_2574531_2573767 or NZ_CP004372_1_564918_566282 or NZ_CP004372_1_686405_685023
   KEGG R04958; MetaNetX MNXR109249

29. Octanoyl-[acyl-carrier protein]:malonyl-[acyl-carrier-protein] C-acyltransferase (decarboxylating), EC 2.3.1.179, 2.3.1.41
   H+ + Octanoyl-ACP + Malonyl-acyl-carrierprotein- -> CO2 + 3-oxodecanoyl-acp + ACP  (cytosol)
   Genes: NZ_CP004372_1_2315392_2316636 or NZ_CP004372_1_2337921_2339135 or NZ_CP004372_1_2444544_2443573 or NZ_CP004372_1_2865011_2863818 or NZ_CP004372_1_564918_566282 or NZ_CP004372_1_686405_685023
   KEGG R04960; MetaNetX MNXR109251

30. (3R)-3-Hydroxydecanoyl-[acyl-carrier-protein]:NADP+ oxidoreductase, EC 1.1.1.100
   H+ + NADPH + 3-oxodecanoyl-acp -> NADP + (R)-3-Hydroxydecanoyl-[acyl-carrier protein]  (cytosol)
   Genes: NZ_CP004372_1_2314027_2314761 or NZ_CP004372_1_564918_566282 or NZ_CP004372_1_686405_685023
   KEGG R04534; MetaNetX MNXR94941

31. (3R)-3-Hydroxybutanoyl-[acyl-carrier-protein] hydro-lyase, EC 2.3.1.86
   (R)-3-Hydroxydecanoyl-[acyl-carrier protein] <-> H2O + (2E)-Decenoyl-[acp]  (cytosol)
   Genes: NZ_CP004372_1_564918_566282 or NZ_CP004372_1_686405_685023
   KEGG R04535; MetaNetX MNXR94876

32. Decanoyl-[acyl-carrier protein]:malonyl-CoA C-acyltransferase(decarboxylating, oxoacyl- and enoyl-reducing), EC 1.3.1.9
   H+ + NADH + (2E)-Decenoyl-[acp] -> NAD + Decanoyl-ACP  (cytosol)
   Genes: NZ_CP004372_1_2339154_2339912 or NZ_CP004372_1_2574531_2573767 or NZ_CP004372_1_564918_566282 or NZ_CP004372_1_686405_685023
   KEGG R04961; MetaNetX MNXR109252

33. Decanoyl-[acyl-carrier protein]:malonyl-[acyl-carrier-protein] C-acyltransferase (decarboxylating), EC 2.3.1.179, 2.3.1.41
   H+ + Decanoyl-ACP + Malonyl-acyl-carrierprotein- -> CO2 + 3-oxododecanoyl-acp + ACP  (cytosol)
   Genes: NZ_CP004372_1_2315392_2316636 or NZ_CP004372_1_2337921_2339135 or NZ_CP004372_1_2444544_2443573 or NZ_CP004372_1_2865011_2863818 or NZ_CP004372_1_564918_566282 or NZ_CP004372_1_686405_685023
   KEGG R04963; MetaNetX MNXR109254

34. (3R)-3-Hydroxydodecanoyl-[acyl-carrier-protein]:NADP+ oxidoreductase, EC 1.1.1.100
   NADP + D-3-Hydroxydodecanoyl-[acp] <-> H+ + NADPH + 3-oxododecanoyl-acp  (cytosol)
   Genes: NZ_CP004372_1_2314027_2314761 or NZ_CP004372_1_564918_566282 or NZ_CP004372_1_686405_685023
   KEGG R04964; MetaNetX MNXR94942

35. fatty-acyl-ACP hydrolase, EC 3.1.2.14
   H2O + Decanoyl-ACP -> H+ + ACP + Decanoate  (cytosol)
   KEGG R08158; MetaNetX MNXR111735

36. Decanoyl-[acyl-carrier protein]:malonyl-CoA C-acyltransferase(decarboxylating, oxoacyl- and enoyl-reducing and thioester-hydrolysing), EC 2.3.1.86, 2.3.1.85
   H+ + NADPH + (2E)-Decenoyl-[acp] -> NADP + Decanoyl-ACP  (cytosol)
   Genes: NZ_CP004372_1_2574531_2573767 or NZ_CP004372_1_564918_566282 or NZ_CP004372_1_686405_685023
   KEGG R04962; MetaNetX MNXR109253

37. fatty-acyl-ACP hydrolase, EC 3.1.2.14
   H2O + Octanoyl-ACP -> H+ + ACP + octanoate  (cytosol)
   KEGG R08157; MetaNetX MNXR111734

38. Octanoyl-[acyl-carrier protein]:malonyl-CoA C-acyltransferase(decarboxylating, oxoacyl- and enoyl-reducing and thioester-hydrolysing), EC 2.3.1.86, 2.3.1.85
   H+ + NADPH + (2E)-Octenoyl-[acp] -> NADP + Octanoyl-ACP  (cytosol)
   Genes: NZ_CP004372_1_2574531_2573767 or NZ_CP004372_1_564918_566282 or NZ_CP004372_1_686405_685023
   KEGG R04959; MetaNetX MNXR109250

39. (3R)-3-Hydroxypalmitoyl-[acyl-carrier-protein] hydro-lyase, EC 2.3.1.86
   HMA <-> H2O + (2E)-Tetradecenoyl-[acp]  (cytosol)
   Genes: NZ_CP004372_1_564918_566282 or NZ_CP004372_1_686405_685023
   KEGG R04568; MetaNetX MNXR94879

40. Tetradecanoyl-[acyl-carrier protein]:malonyl-CoA C-acyltransferase(decarboxylating, oxoacyl- and enoyl-reducing), EC 1.3.1.9
   H+ + NADH + (2E)-Tetradecenoyl-[acp] -> NAD + Myristoyl-ACP  (cytosol)
   Genes: NZ_CP004372_1_2339154_2339912 or NZ_CP004372_1_2574531_2573767 or NZ_CP004372_1_564918_566282 or NZ_CP004372_1_686405_685023
   KEGG R04966; MetaNetX MNXR109255

41. Tetradecanoyl-[acyl-carrier protein]:malonyl-[acyl-carrier-protein] C-acyltransferase (decarboxylating), EC 2.3.1.179, 2.3.1.41
   H+ + Myristoyl-ACP + Malonyl-acyl-carrierprotein- -> CO2 + 3-oxohexadecanoyl-acp + ACP  (cytosol)
   Genes: NZ_CP004372_1_2315392_2316636 or NZ_CP004372_1_2337921_2339135 or NZ_CP004372_1_2444544_2443573 or NZ_CP004372_1_2865011_2863818 or NZ_CP004372_1_564918_566282 or NZ_CP004372_1_686405_685023
   KEGG R04968; MetaNetX MNXR109257

42. (3R)-3-Hydroxypalmitoyl-[acyl-carrier-protein]:NADP+ oxidoreductase, EC 1.1.1.100
   NADP + R-3-hydroxypalmitoyl-acyl-carrierprotein- <-> H+ + NADPH + 3-oxohexadecanoyl-acp  (cytosol)
   Genes: NZ_CP004372_1_2314027_2314761 or NZ_CP004372_1_564918_566282 or NZ_CP004372_1_686405_685023
   KEGG R04543; MetaNetX MNXR94946

43. fatty-acyl-ACP hydrolase, EC 3.1.2.14
   H2O + Myristoyl-ACP -> H+ + ACP + Myristic acid  (cytosol)
   KEGG R08159; MetaNetX MNXR111736

44. Tetradecanoyl-[acyl-carrier protein]:malonyl-CoA C-acyltransferase(decarboxylating, oxoacyl- and enoyl-reducing and thioester-hydrolysing), EC 2.3.1.86, 2.3.1.85
   H+ + NADPH + (2E)-Tetradecenoyl-[acp] -> NADP + Myristoyl-ACP  (cytosol)
   Genes: NZ_CP004372_1_2574531_2573767 or NZ_CP004372_1_564918_566282 or NZ_CP004372_1_686405_685023
   KEGG R04967; MetaNetX MNXR109256

45. (3R)-3-Hydroxybutanoyl-[acyl-carrier protein]:NADP+ oxidoreductase, EC 1.1.1.100
   NADP + (R)-3-Hydroxybutanoyl-[acyl-carrier protein] <-> H+ + NADPH + Acetoacetyl-ACP  (cytosol)
   Genes: NZ_CP004372_1_2314027_2314761 or NZ_CP004372_1_564918_566282 or NZ_CP004372_1_686405_685023
   KEGG R04533; MetaNetX MNXR94951

46. Acyl-[acyl-carrier-protein]:malonyl-[acyl-carrier-protein] C-acyltransferase (decarboxylating), EC 2.3.1.179, 2.3.1.41
   H+ + Malonyl-acyl-carrierprotein- + Acetyl-ACP -> CO2 + Acetoacetyl-ACP + ACP  (cytosol)
   Genes: NZ_CP004372_1_2315392_2316636 or NZ_CP004372_1_2337921_2339135 or NZ_CP004372_1_2444544_2443573 or NZ_CP004372_1_2865011_2863818 or NZ_CP004372_1_564918_566282 or NZ_CP004372_1_686405_685023
   KEGG R04355; MetaNetX MNXR100912

47. Dodecanoyl-[acyl-carrier protein]: malonyl-CoA C-acyltransferase(decarboxylating, oxoacyl- and enoyl-reducing and thioester-hydrolysing), EC 2.3.1.86, 2.3.1.85
   H+ + NADPH + (2E)-Dodecenoyl-[acp] -> NADP + Dodecanoyl-ACP  (cytosol)
   Genes: NZ_CP004372_1_2574531_2573767 or NZ_CP004372_1_564918_566282 or NZ_CP004372_1_686405_685023
   KEGG R04725; MetaNetX MNXR109081

48. acyl-[acyl-carrier-protein]:NAD+ oxidoreductase, EC 1.3.1.9
   H+ + NADH + trans-2,3-Dehydroacyl-[acyl-carrier protein] -> NAD + Acyl-[acyl-carrier protein]  (cytosol)
   Genes: NZ_CP004372_1_2339154_2339912 or NZ_CP004372_1_2574531_2573767
   KEGG R01403; MetaNetX MNXR106970

49. Acyl-[acyl-carrier protein]:NADP+ oxidoreductase (A-specific), EC 1.3.1.10, 1.3.1.104, 1.3.1.39
   H+ + NADPH + trans-2,3-Dehydroacyl-[acyl-carrier protein] -> NADP + Acyl-[acyl-carrier protein]  (cytosol)
   Genes: NZ_CP004372_1_2574531_2573767
   KEGG R01404; MetaNetX MNXR106971

50. (3R)-3-Hydroxypalmitoyl-[acyl-carrier protein] hydro-lyase, EC 4.2.1.59, 4.2.1.58, 4.2.1.60, 4.2.1.61
   R-3-hydroxypalmitoyl-acyl-carrierprotein- <-> H2O + 2-Hexadecenoyl-[acyl-carrier protein]  (cytosol)

51. rxn07579, EC 1.3.1.9
   H+ + NADH + (2E)-Octadecenoyl-[acp] -> NAD + Stearoyl-[acyl-carrier protein]  (cytosol)
   Genes: NZ_CP004372_1_2339154_2339912 or NZ_CP004372_1_2574531_2573767
   KEGG R07765; MetaNetX MNXR111353

52. RXN-9548, EC 3.1.2.14
   H2O + Stearoyl-[acyl-carrier protein] -> H+ + ACP + ocdca  (cytosol)

53. 3-oxoacyl-[acyl-carrier-protein] reductase (n-C12:1), EC 1.1.1.100
   H+ + NADPH + 3-oxo-cis-dodec-5-enoyl-[acyl-carrier protein] <-> NADP + (R)-3-hydroxy-cis-dodec-5-enoyl-[acyl-carrier protein]  (cytosol)
   Genes: NZ_CP004372_1_2314027_2314761

54. 3-hydroxyacyl-[acyl-carrier-protein] dehydratase (n-C12:1), EC 4.2.1.59, 4.2.1.58, 4.2.1.60, 4.2.1.61
   (R)-3-hydroxy-cis-dodec-5-enoyl-[acyl-carrier protein] -> H2O + trans-3-cis-5-dodecenoyl-[acyl-carrier protein]  (cytosol)

55. enoyl-[acyl-carrier-protein] reductase (NADH) (n-C12:1), EC 1.3.1.9
   H+ + NADH + trans-3-cis-5-dodecenoyl-[acyl-carrier protein] <-> NAD + cis-dodec-5-enoyl-[acyl-carrier protein]  (cytosol)
   Genes: NZ_CP004372_1_2339154_2339912 or NZ_CP004372_1_2574531_2573767

56. enoyl-[acyl-carrier-protein] reductase (NADPH) (n-C12:1), EC 1.3.1.39, 1.3.1.10
   H+ + NADPH + trans-3-cis-5-dodecenoyl-[acyl-carrier protein] <-> NADP + cis-dodec-5-enoyl-[acyl-carrier protein]  (cytosol)
   Genes: NZ_CP004372_1_2574531_2573767

57. 3-oxoacyl-[acyl-carrier-protein] reductase (n-C14:1), EC 1.1.1.100
   H+ + NADPH + 3-oxo-cis-myristol-7-eoyl-[acyl-carrier protein] <-> NADP + (R)-3-hydroxy-cis-myristol-7-eoyl-[acyl-carrier protein]  (cytosol)
   Genes: NZ_CP004372_1_2314027_2314761

58. 3-hydroxyacyl-[acyl-carrier-protein] dehydratase (n-C14:1), EC 4.2.1.59, 4.2.1.58, 4.2.1.60, 4.2.1.61
   (R)-3-hydroxy-cis-myristol-7-eoyl-[acyl-carrier protein] -> H2O + trans-3-cis-7-myristoleoyl-[acyl-carrier protein]  (cytosol)

59. enoyl-[acyl-carrier-protein] reductase (NADH) (n-C14:1), EC 1.3.1.9
   H+ + NADH + trans-3-cis-7-myristoleoyl-[acyl-carrier protein] <-> NAD + Tetradecenoyl-ACP  (cytosol)
   Genes: NZ_CP004372_1_2339154_2339912 or NZ_CP004372_1_2574531_2573767

60. enoyl-[acyl-carrier-protein] reductase (NADPH) (n-C14:1), EC 1.3.1.39, 1.3.1.10
   H+ + NADPH + trans-3-cis-7-myristoleoyl-[acyl-carrier protein] <-> NADP + Tetradecenoyl-ACP  (cytosol)
   Genes: NZ_CP004372_1_2574531_2573767

61. 3-oxoacyl-[acyl-carrier-protein] reductase (n-C16:1), EC 1.1.1.100
   H+ + NADPH + 3-oxo-cis-palm-9-eoyl-[acyl-carrier protein] <-> NADP + (R)-3-hydroxy-cis-palm-9-eoyl-[acyl-carrier protein]  (cytosol)
   Genes: NZ_CP004372_1_2314027_2314761

62. 3-hydroxyacyl-[acyl-carrier-protein] dehydratase (n-C16:1), EC 4.2.1.59, 4.2.1.58, 4.2.1.60, 4.2.1.61
   (R)-3-hydroxy-cis-palm-9-eoyl-[acyl-carrier protein] -> H2O + trans-3-cis-9-palmitoleoyl-[acyl-carrier protein]  (cytosol)

63. enoyl-[acyl-carrier-protein] reductase (NADH) (n-C16:1), EC 1.3.1.9
   H+ + NADH + trans-3-cis-9-palmitoleoyl-[acyl-carrier protein] <-> NAD + Hexadecenoyl-ACP  (cytosol)
   Genes: NZ_CP004372_1_2339154_2339912 or NZ_CP004372_1_2574531_2573767

64. enoyl-[acyl-carrier-protein] reductase (NADPH) (n-C16:1), EC 1.3.1.39, 1.3.1.10
   H+ + NADPH + trans-3-cis-9-palmitoleoyl-[acyl-carrier protein] <-> NADP + Hexadecenoyl-ACP  (cytosol)
   Genes: NZ_CP004372_1_2574531_2573767

65. 3-oxoacyl-[acyl-carrier-protein] reductase (n-C18:0), EC 1.1.1.100
   H+ + NADPH + 3-Oxooctadecanoyl-[acyl-carrier protein] <-> NADP + R-3-Hydroxyoctadecanoyl-acyl-carrierprotein-  (cytosol)
   Genes: NZ_CP004372_1_2314027_2314761

66. 3-hydroxyacyl-[acyl-carrier-protein] dehydratase (n-C18:0), EC 4.2.1.59, 4.2.1.58, 4.2.1.60, 4.2.1.61
   R-3-Hydroxyoctadecanoyl-acyl-carrierprotein- -> H2O + trans-octadec-2-enoyl-[acyl-carrier protein]  (cytosol)
   KEGG R07764; MetaNetX MNXR94883

67. 3-oxoacyl-[acyl-carrier-protein] reductase (n-C18:1), EC 1.1.1.100
   H+ + NADPH + 3-oxo-cis-vacc-11-enoyl-[acyl-carrier protein] <-> NADP + (R)-3-hydroxy-cis-vacc-11-enoyl-[acyl-carrier protein]  (cytosol)
   Genes: NZ_CP004372_1_2314027_2314761

68. 3-hydroxyacyl-[acyl-carrier-protein] dehydratase (n-C18:1), EC 4.2.1.59, 4.2.1.58, 4.2.1.60, 4.2.1.61
   (R)-3-hydroxy-cis-vacc-11-enoyl-[acyl-carrier protein] -> H2O + trans-3-cis-11-vacceoyl-[acyl-carrier protein]  (cytosol)

69. enoyl-[acyl-carrier-protein] reductase (NADH) (n-C18:1), EC 1.3.1.9
   H+ + NADH + trans-3-cis-11-vacceoyl-[acyl-carrier protein] <-> NAD + Octadecenoyl-ACP  (cytosol)
   Genes: NZ_CP004372_1_2339154_2339912 or NZ_CP004372_1_2574531_2573767

70. enoyl-[acyl-carrier-protein] reductase (NADPH) (n-C18:1), EC 1.3.1.39, 1.3.1.10
   H+ + NADPH + trans-3-cis-11-vacceoyl-[acyl-carrier protein] <-> NADP + Octadecenoyl-ACP  (cytosol)
   Genes: NZ_CP004372_1_2574531_2573767

71. fatty-acyl-ACP hydrolase, EC 3.1.2.14
   H2O + Octadecanoyl-ACP -> H+ + ACP + ocdca  (cytosol)

Genes: NZ_CP004372_1_1203467_1204297, NZ_CP004372_1_2116020_2115061, NZ_CP004372_1_2373350_2372394, NZ_CP004372_1_3539728_3538763, NZ_CP004372_1_2339154_2339912, NZ_CP004372_1_2574531_2573767, NZ_CP004372_1_564918_566282, NZ_CP004372_1_686405_685023, NZ_CP004372_1_2314027_2314761, NZ_CP004372_1_2315392_2316636, NZ_CP004372_1_2337921_2339135, NZ_CP004372_1_2444544_2443573, NZ_CP004372_1_2865011_2863818, NZ_CP004372_1_597142_594761, NZ_CP004372_1_613768_611693

Subsystem: odd iso-branched-chain fatty acid biosynthesis